# Cardiolipin Biosynthesis CL(20:2(11Z,14Z)/18:2(9Z,12Z)/14:0/20:2(11Z,14Z)) (SMP0242483)

Organism: Homo sapiens
Category: Metabolite Pathway / Metabolic

## Description
Cardiolipin (CL) is an important component of the inner mitochondrial membrane where it constitutes about 20% of the total lipid composition. It is essential for the optimal function of numerous enzymes that are involved in mitochondrial energy metabolism (Wikipedia). Cardiolipin biosynthesis occurs mainly in the mitochondria, but there also exists an alternative synthesis route for CDP-diacylglycerol that takes place in the endoplasmic reticulum. This second route may supplement this pathway. All membrane-localized enzymes are coloured dark green in the image. First, dihydroxyacetone phosphate (or glycerone phosphate) from glycolysis is used by the cytosolic enzyme glycerol-3-phosphate dehydrogenase [NAD(+)] to synthesize sn-glycerol 3-phosphate. Second, the mitochondrial outer membrane enzyme glycerol-3-phosphate acyltransferase esterifies an acyl-group to the sn-1 position of sn-glycerol 3-phosphate to form 1-acyl-sn-glycerol 3-phosphate (lysophosphatidic acid or LPA). Third, the enzyme 1-acyl-sn-glycerol-3-phosphate acyltransferase converts LPA into phosphatidic acid (PA or 1,2-diacyl-sn-glycerol 3-phosphate) by esterifying an acyl-group to the sn-2 position of the glycerol backbone. PA is then transferred to the inner mitochondrial membrane to continue cardiolipin synthesis. Fourth, magnesium-dependent phosphatidate cytidylyltransferase catalyzes the conversion of PA into CDP-diacylglycerol. Fifth, CDP-diacylglycerol--glycerol-3-phosphate 3-phosphatidyltransferase synthesizes phosphatidylglycerophosphate (PGP). Sixth, phosphatidylglycerophosphatase and protein-tyrosine phosphatase dephosphorylates PGP to form phosphatidylglycerol (PG). Last, cardiolipin synthase catalyzes the synthesis of cardiolipin by transferring a phosphatidyl group from a second CDP-diacylglycerol to PG. It requires a divalent metal cation cofactor.

## Reactions among these elements
1. Dihydroxyacetone phosphate + NADH => Glycerol 3-phosphate + NAD; enzyme: Glycerol-3-phosphate dehydrogenase [NAD(+)], cytoplasmic (GPD1)
2. Eicosadienoyl-CoA + Glycerol 3-phosphate => Coenzyme A + LysoPA(20:2(11Z,14Z)/0:0); enzyme: Glycerol-3-phosphate acyltransferase (GPAM)
3. LysoPA(20:2(11Z,14Z)/0:0) + Linoleoyl-CoA => PA(20:2(11Z,14Z)/18:2(9Z,12Z)) + Coenzyme A; enzyme: 1-Acyl-sn-glycerol-3-phosphate acyltransferase epsilon (AGPAT5)
4. Cytidine triphosphate + PA(20:2(11Z,14Z)/18:2(9Z,12Z)) => Pyrophosphate + CDP-DG(20:2(11Z,14Z)/18:2(9Z,12Z)); enzyme: Phosphatidate cytidylyltransferase 2 (CDS2)
5. CDP-DG(20:2(11Z,14Z)/18:2(9Z,12Z)) + Glycerol 3-phosphate => PGP(20:2(11Z,14Z)/18:2(9Z,12Z)) + Cytidine monophosphate; enzyme: CDP-diacylglycerol--glycerol-3-phosphate 3-phosphatidyltransferase, mitochondrial (PGS1)

## Proteins
Glycerol-3-phosphate dehydrogenase [NAD(+)], cytoplasmic (GPD1, P21695); 1-Acyl-sn-glycerol-3-phosphate acyltransferase epsilon (AGPAT5, Q9NUQ2); Phosphatidate cytidylyltransferase 2 (CDS2, O95674); CDP-diacylglycerol--glycerol-3-phosphate 3-phosphatidyltransferase, mitochondrial (PGS1, Q32NB8); Phosphatidylglycerophosphatase and protein-tyrosine phosphatase 1 (PTPMT1, Q8WUK0); Cardiolipin synthase (CRLS1, Q9UJA2); Glycerol-3-phosphate acyltransferase

## Genes in the diagram
GPAM

## Metabolites
CDP-DG(20:2(11Z,14Z)/18:2(9Z,12Z)); Coenzyme A; Cytidine monophosphate; Cytidine triphosphate; Dihydroxyacetone phosphate; Eicosadienoyl-CoA; Glycerol 3-phosphate; Hydrogen Ion; Linoleoyl-CoA; LysoPA(20:2(11Z,14Z)/0:0); NAD; NADH; PA(20:2(11Z,14Z)/18:2(9Z,12Z)); PG(16:0/16:0); PGP(20:2(11Z,14Z)/18:2(9Z,12Z)); Phosphate; Pyrophosphate; Water

## References
PMID 16678169, PMID 21173190, PMID 22409430, PMID 16460752, PMID 24549054, PMID 7772607, PMID 14702039, PMID 17974005